Cardiolipin Biosynthesis CL(14:0/14:0/15:0/23:0) (SMP0198816)

Organism: Homo sapiens
Category: Metabolic

Summary:
Cardiolipin (CL) is an important component of the inner mitochondrial membrane where it constitutes about 20% of the total lipid composition. It is essential for the optimal function of numerous enzymes that are involved in mitochondrial energy metabolism (Wikipedia). Cardiolipin biosynthesis occurs mainly in the mitochondria, but there also exists an alternative synthesis route for CDP-diacylglycerol that takes place in the endoplasmic reticulum. This second route may supplement this pathway. All membrane-localized enzymes are coloured dark green in the image. First, dihydroxyacetone phosphate (or glycerone phosphate) from glycolysis is used by the cytosolic enzyme glycerol-3-phosphate dehydrogenase [NAD(+)] to synthesize sn-glycerol 3-phosphate. Second, the mitochondrial outer membrane enzyme glycerol-3-phosphate acyltransferase esterifies an acyl-group to the sn-1 position of sn-glycerol 3-phosphate to form 1-acyl-sn-glycerol 3-phosphate (lysophosphatidic acid or LPA). Third, the enzyme 1-acyl-sn-glycerol-3-phosphate acyltransferase converts LPA into phosphatidic acid (PA or 1,2-diacyl-sn-glycerol 3-phosphate) by esterifying an acyl-group to the sn-2 position of the glycerol backbone. PA is then transferred to the inner mitochondrial membrane to continue cardiolipin synthesis. Fourth, magnesium-dependent phosphatidate cytidylyltransferase catalyzes the conversion of PA into CDP-diacylglycerol. Fifth, CDP-diacylglycerol--glycerol-3-phosphate 3-phosphatidyltransferase synthesizes phosphatidylglycerophosphate (PGP). Sixth, phosphatidylglycerophosphatase and protein-tyrosine phosphatase dephosphorylates PGP to form phosphatidylglycerol (PG). Last, cardiolipin synthase catalyzes the synthesis of cardiolipin by transferring a phosphatidyl group from a second CDP-diacylglycerol to PG. It requires a divalent metal cation cofactor.

Reactions among these elements:
1. Dihydroxyacetone phosphate + NADH => Glycerol 3-phosphate + NAD; catalysed by Glycerol-3-phosphate dehydrogenase [NAD(+)], cytoplasmic (GPD1)
2. CDP-DG(14:0/14:0) + Glycerol 3-phosphate => PGP(14:0/14:0) + Cytidine monophosphate; catalysed by CDP-diacylglycerol--glycerol-3-phosphate 3-phosphatidyltransferase, mitochondrial
3. Tetradecanoyl-CoA  + Glycerol 3-phosphate => Coenzyme A + LysoPA(14:0/0:0); catalysed by Glycerol-3-phosphate acyltransferase (GPAM), glycerol-3-phosphate acyltransferase
4. LysoPA(14:0/0:0) + Tetradecanoyl-CoA  => Coenzyme A + PA(14:0/14:0); catalysed by 1-Acyl-sn-glycerol-3-phosphate acyltransferase epsilon

Proteins:
Glycerol-3-phosphate dehydrogenase [NAD(+)], cytoplasmic (GPD1, P21695); 1-Acyl-sn-glycerol-3-phosphate acyltransferase epsilon (AGPAT5, Q9NUQ2); Phosphatidate cytidylyltransferase 2 (CDS2, O95674); CDP-diacylglycerol--glycerol-3-phosphate 3-phosphatidyltransferase, mitochondrial (PGS1, Q32NB8); Phosphatidylglycerophosphatase and protein-tyrosine phosphatase 1 (PTPMT1, Q8WUK0); Cardiolipin synthase (CRLS1, Q9UJA2)

Metabolites:
CDP-DG(14:0/14:0); Cytidine monophosphate; Cytidine triphosphate; Dihydroxyacetone phosphate; Glycerol 3-phosphate; LysoPA(14:0/0:0); NAD; NADH; PA(14:0/14:0); PG(16:0/16:0); PGP(14:0/14:0); Tetradecanoyl-CoA 

References:
PMID 16678169, PMID 21173190, PMID 22409430, PMID 16460752, PMID 24549054, PMID 7772607, PMID 14702039, PMID 17974005